Tryptophan metabolism in Enterococcus faecium TX0133C
Subsystem of AGORA2 Enterococcus faecium TX0133C, a genome-scale metabolic model of Enterococcus faecium TX0133C, version 2.01. It holds 3 reactions and 2 genes.

reaction | equation | compartment | EC | gene rule | PMID
Acetyl Coenzyme A C-Acetyltransferase | 2 Acetyl-CoA <-> Acetoacetyl-CoA + Coenzyme A | cytosol | 2.3.1.9 | - | -
5-(2-Formylethyl)-4,6-dihydroxypicolinate: NADP+ Oxidoreductase | 5-(beta-Formylethyl)-4,6-dihydroxypicolinate + Water + Nicotinamide adenine dinucleotide phosphate <-> 5-(beta-Carboxyethyl)-4,6-dihydroxypicolinate + 2 proton + Nicotinamide adenine dinucleotide phosphate - reduced | cytosol | - | E6A31_RS02070 [WP_002286873.1] or HMPREF9527_RS01915 | -
5-(2-Formylethyl)-4,6-dihydroxypicolinate: NAD+ Oxidoreductase | 5-(beta-Formylethyl)-4,6-dihydroxypicolinate + Water + Nicotinamide adenine dinucleotide <-> 5-(beta-Carboxyethyl)-4,6-dihydroxypicolinate + 2 proton + Nicotinamide adenine dinucleotide - reduced | cytosol | - | HMPREF9527_RS01915 or E6A31_RS02070 [WP_002286873.1] | -